SGB_006 (petemeng/metagenomics-best-practices): L-lysine degradation I
Organism: an organism or community that the file does not name
6 reactions and 13 genes.

1. L-lysine carboxy-lyase (cadaverine-forming) (rxn00322_c0), EC 4.1.1.18
   H+ + L-Lysine => CO2 + Cadaverine  (cytosol)
   Genes: SGB_006__k141_19397_3

2. 3-aminopropanal:NAD+ oxidoreductase (rxn00653_c0), EC 1.2.1.3
   2 H+ + NADH + beta-Alanine <=> H2O + NAD + 3-Aminopropanal  (cytosol)
   Genes: SGB_006__k141_11288_1 or SGB_006__k141_14579_1 or SGB_006__k141_28413_9 or SGB_006__k141_37182_3 or SGB_006__k141_39141_5 or SGB_006__k141_42288_2 or SGB_006__k141_51712_3

3. 5-Aminopentanoate:2-oxoglutarate aminotransferase (rxn01631_c0), EC 2.6.1.48
   2-Oxoglutarate + 5-Aminopentanoate <=> L-Glutamate + 5-Oxopentanoate  (cytosol)
   Genes: SGB_006__k141_51295_2

4. glutarate-semialdehyde:NAD+ oxidoreductase (rxn01729_c0), EC 1.2.1.20
   H2O + NAD + 5-Oxopentanoate <=> 2 H+ + NADH + Glutarate  (cytosol)
   Genes: SGB_006__k141_14579_1 or SGB_006__k141_18712_1 or SGB_006__k141_18916_3 or SGB_006__k141_23504_1 or SGB_006__k141_37182_3 or SGB_006__k141_39141_5 or SGB_006__k141_42288_2 or SGB_006__k141_51712_1 or SGB_006__k141_51712_3

5. 4-aminobutanal:NAD+ 1-oxidoreductase (rxn01851_c0), EC 1.2.1.3
   H2O + NAD + 4-Aminobutanal => 2 H+ + NADH + GABA  (cytosol)
   Genes: SGB_006__k141_11288_1 or SGB_006__k141_14579_1 or SGB_006__k141_28413_9 or SGB_006__k141_37182_3 or SGB_006__k141_39141_5 or SGB_006__k141_42288_2 or SGB_006__k141_51712_3

6. 1-pyrroline dehydrogenase (rxn13788_c0), EC 1.2.1.19
   2 H2O + NAD + 1-Pyrroline => 2 H+ + NADH + GABA  (cytosol)
   Genes: SGB_006__k141_14579_1 or SGB_006__k141_37182_3 or SGB_006__k141_39141_5 or SGB_006__k141_42288_2 or SGB_006__k141_51712_1 or SGB_006__k141_51712_3